Pathway: Nitrogen cycle - Pseudomonas sp. JY-Q
KEGG pathway psjy01310
Organism: Pseudomonas sp. JY-Q (Prokaryotes > Bacteria > other Gammaproteobacteria > Pseudomonas)
The steps and any description are KEGG's general ones. This genome's genes are matched to them by orthology.
Class: Pathway map

[Reactions]
  Nitrite => Ammonia. Ammonia + 3 NAD+ + 2 H2O <=> Nitrite + 3 NADH + 3 H+ (R00787, EC 1.7.1.15). Catalysed by nitrite reductase (NADH) large subunit: AA098_06845; nitrite reductase (NADH) small subunit: AA098_06850.
